One carbon pool by folate in Legionella pneumophila
Subsystem of 446.995 (emmamglass/PATHGENN), a genome-scale metabolic model of Legionella pneumophila. It holds 12 reactions and 10 genes.
The model file names no subsystems; reactions are grouped by the subsystem or pathway that their identifiers have in BiGG, VMH, KEGG or MetaCyc, so a group may be only a fragment of its pathway.
Gene identifiers with a prefix, such as lpf:lpl1260, appear to be sequence matches in KEGG and can belong to other species.

1. Methenyltetrahydrofolate Cyclohydrolase (rxn35246_c), EC 3.5.4.9
   10-Formyltetrahydrofolate + H+ <=> 5-10-Methenyltetrahydrofolate + H2O  (cytosol)
   Genes: lpf:lpl1260

2. Methylenetetrahydrofolate Dehydrogenase (Nadp+) (rxn32777_c), EC 1.5.1.5
   NADPH + 5-10-Methenyltetrahydrofolate <=> NADP + 5-10-Methylenetetrahydrofolate  (cytosol)
   Genes: lpf:lpl1260

3. N2-Formyl-N1-(5-phospho-D-ribosyl)glycinamide formyltransferase (rxn35343_c), EC 2.1.2.2
   2 H+ + Tetrahydrofolate + N-Formyl-GAR <=> GAR + H2O + 5-10-Methenyltetrahydrofolate  (cytosol)
   Genes: lpo:LPO_1712

4. 5-Formyltetrahydrofolate Cyclo-Ligase (rxn32228_c), EC 6.3.3.2
   5-Formyltetrahydrofolate + ATP => ADP + Phosphate + 5-10-Methenyltetrahydrofolate  (cytosol)
   Genes: lpil:LIP_0154 or lph:LPV_0701

5. 10-Formyltetrahydrofolate:L-methionyl-tRNA N-formyltransferase (rxn30128_c), EC 2.1.2.9
   L-Methionyl-tRNA + 10-Formyltetrahydrofolate <=> N-Formylmethionyl-tRNA + H+ + Tetrahydrofolate  (cytosol)
   Genes: exm:U719_10860 or pstw:DSJ_15975 or lpf:lpl2517

6. 5,6,7,8-Tetrahydrofolate:Nadp+ Oxidoreductase (rxn12649_c), EC 1.5.1.3
   Folate + 2 NADPH + 2 H+ <=> 2 NADP + Tetrahydrofolate  (cytosol)
   Genes: lpf:lpl0353 or this:HZT40_08735

7. 5,6,7,8-tetrahydrofolate:NADP+ oxidoreductase (rxn30104_c), EC 1.5.1.3
   NADP + Tetrahydrofolate <=> NADPH + H+ + Dihydrofolate  (cytosol)
   Genes: lpf:lpl0353 or this:HZT40_08735

8. Dihydrofolate:NAD+ oxidoreductase (rxn01601_c), EC 1.5.1.3
   Dihydrofolate + NAD <=> NADH + H+ + Folate  (cytosol)
   Genes: lpf:lpl0353 or this:HZT40_08735

9. 5,6,7,8-Tetrahydrofolate:NAD+ oxidoreductase (rxn14120_c), EC 1.5.1.3
   2 NAD + Tetrahydrofolate <=> 2 NADH + 2 H+ + Folate  (cytosol)
   Genes: lpf:lpl0353 or this:HZT40_08735

10. Dihydrofolate:NADP+ oxidoreductase (rxn01602_c), EC 1.5.1.3
   NADP + Dihydrofolate <=> NADPH + H+ + Folate  (cytosol)
   Genes: lpf:lpl0353 or this:HZT40_08735

11. 5,6,7,8-Tetrahydrofolate:NAD+ oxidoreductase (rxn32434_c), EC 1.5.1.3
   NADH + H+ + Dihydrofolate <=> NAD + Tetrahydrofolate  (cytosol)
   Genes: lpf:lpl0353 or this:HZT40_08735

12. RXN-6321 (rxn24149_c), EC 2.1.2.10
   H+ + 5-Formyltetrahydrofolate => H2O + 5-10-Methenyltetrahydrofolate  (cytosol)
   Genes: lpf:lpl0117